iEco1344_EDL933 (laurashub/BMI206IndividualProject): Nitrogen Metabolism
Organism: an organism or community that the file does not name
12 reactions and 14 genes.

reaction | equation | compartment | EC | gene rule | PMID
r_42A12BOOXPP: 4-(2-Aminoethyl)-1,2-benzenediol:oxygen oxidoreductase(deaminating)(flavin-containing) | Dopamine + H2O + O2 => 3,4-Dihydroxyphenylacetaldehyde + Hydrogen peroxide + Ammonium | periplasm | 1.4.3.6 | NONE | -
r_ALLTN: allantoinase | Allantoin + H2O => Allantoate + H+ | cytosol | 3.5.2.5 | NONE | -
r_CYNTAH: Cyanate aminohydrolase | Cyanate + 3 H+ + Bicarbonate => 2 CO2 + Ammonium | cytosol | - | Z0436 | -
r_NHFRBO: NADH:flavorubredoxin oxidoreductase | H+ + NADH + 2 Nitric oxide => H2O + Nitrous oxide + NAD+ | cytosol | - | Z4019 and spontaneous | -
r_NO3R1BPP: Nitrate reductase (Ubiquinol-8) | Nitrate [periplasm] + Ubiquinol-8 [cytosol] => H2O [periplasm] + Nitrite [periplasm] + Ubiquinone-8 [cytosol] | several | 1.7.99.4 | Z3459 and Z3460 and Z3461 and Z3462 and Z3463 | -
r_NTRIR3PP: nitrite Reductase (Ubiquinole-8, periplasm) | 2 H+ [periplasm] + Nitrite [periplasm] + 3 Ubiquinol-8 [cytosol] => 2 H2O [periplasm] + Ammonium [periplasm] + 3 Ubiquinone-8 [cytosol] | several | - | Z5669 and Z5670 and Z5671 and Z5672 | -
r_NTRIR4PP: nitrite Reductase (Menaquinole-8, periplasm) | 2 H+ [periplasm] + 3 Menaquinol 8 [cytosol] + Nitrite [periplasm] => 2 H2O [periplasm] + 3 Menaquinone 8 [cytosol] + Ammonium [periplasm] | several | - | Z5669 and Z5670 and Z5671 and Z5672 | -
r_NO3R2BPP: Nitrate reductase (Menaquinol-8) (periplasm) | Menaquinol 8 [cytosol] + Nitrate [periplasm] => H2O [periplasm] + Menaquinone 8 [cytosol] + Nitrite [periplasm] | several | 1.7.99.4 | Z3459 and Z3460 and Z3463 | -
r_NODOX: nitric oxide dioxygenase | NADH + 2 Nitric oxide + 2 O2 => H+ + NAD+ + 2 Nitrate | cytosol | 1.14.12.17 | Z3828 | -
r_NODOY: nitric oxide dioxygenase | NADPH + 2 Nitric oxide + 2 O2 => H+ + NADP+ + 2 Nitrate | cytosol | 1.14.12.17 | Z3828 | -
r_TYROXDAPP: Tyramine:oxygen oxidoreductase(deaminating)(flavin-containing) (periplasm) | H2O + O2 + Tyramine => 4-Hydroxyphenylacetaldehyde + Hydrogen peroxide + Ammonium | periplasm | 1.4.3.6 | NONE | -
r_UGLYCH: Ureidoglycolate hydrolase | H2O + 2 H+ + (-)-Ureidoglycolate => CO2 + Glyoxylate + 2 Ammonium | cytosol | 3.5.3.19 | Z0659 | -